One subsystem of allOutput (diCenzo-GC/S_meliloti_pSymA_swapping), a genome-scale metabolic model of an organism or community that the file does not name: 7 reactions and 9 genes.
The model file names no subsystems; reactions are grouped by the subsystem or pathway that their identifiers have in BiGG, VMH, KEGG or MetaCyc, so a group may be only a fragment of its pathway.

1. Protocatechuate:oxygen 3,4-oxidoreductase (decyclizing), EC 1.13.11.3
   O2 + Protocatechuate → 2 H+ + 3-Carboxy-cis,cis-muconate  (cytosol)
   Genes: Annotation_Ak83.CDS.9732 and Annotation_Ak83.CDS.9733

2. 2-Carboxy-2,5-dihydro-5-oxofuran-2-acetate lyase (decyclizing), EC 5.5.1.2
   4-Carboxymuconolactone ⇌ H+ + 3-Carboxy-cis,cis-muconate  (cytosol)
   Genes: Annotation_Ak83.CDS.9734

3. (S)-3-Hydroxybutanoyl-CoA:NADP+ oxidoreductase, EC 1.1.1.157
   NADP + (S)-3-Hydroxybutyryl-CoA ⇌ NADPH + H+ + Acetoacetyl-CoA  (cytosol)
   Genes: smc00727 or (smc00727)

4. 4-Carboxymuconolactone carboxy-lyase, EC 4.1.1.44
   H+ + 4-Carboxymuconolactone → CO2 + 3-oxoadipate-enol-lactone  (cytosol)
   Genes: Annotation_Ak83.CDS.9731

5. 4-Carboxymethylbut-3-en-4-olide enol-lactonohydrolase, EC 3.1.1.24
   H2O + 3-oxoadipate-enol-lactone → H+ + 3-Oxoadipate  (cytosol)
   Genes: Annotation_Ak83.CDS.9730

6. Succinyl-CoA:3-oxoadipate CoA-transferase, EC 2.8.3.6
   Succinyl-CoA + 3-Oxoadipate ⇌ Succinate + 3-Oxoadipyl-CoA  (cytosol)
   Genes: Annotation_Ak83.CDS.9721 and Annotation_Ak83.CDS.9720

7. 4-oxalocrotonate tautomerase, EC 5.3.2.-, 5.3.2.6
   2-Hydroxymuconate → 4-Oxalocrotonate  (cytosol)
   Genes: Annotation_Ak83.CDS.9445

Subsystem: Benzoate degradation